One subsystem of Path2Models BMID000000142728, a genome-scale metabolic model of Mycobacterium chubuense (strain NBB4): 9 reactions and 11 genes.
The model assigns no subsystems; reactions are grouped by the KEGG pathway of their KEGG reaction, so a group may be only a fragment of its pathway. Arrows are two-way because the pipeline did not curate directions.

- 2 H(+) + 3 H2O + 3 NADP(+) + hydrogen selenide ⇌ 5 H(+) + selenous acid + 3 NADPH in the intracellular. Hydrogen selenide:NADP+ oxidoreductase (EC 1.8.1.2, 1.8.1.9), encoded by Mycch_0721 or Mycch_0995 or Mycch_5318.
- H2O + ATP + hydrogen selenide ⇌ H(+) + selenophosphate + AMP + phosphate in the intracellular. ATP:selenide, water phosphotransferase (EC 2.7.9.3), encoded by Mycch_5191.
- H(+) + phosphate + L-selenocysteinyl-tRNA(Sec) ⇌ selenophosphate + L-seryl-tRNA(Sec) in the intracellular. selenophosphate:L-seryl-tRNASec selenium transferase (EC 2.9.1.1), encoded by Mycch_5189.
- H(+) + L-alanine zwitterion + an oxidized electron acceptor + hydrogen selenide ⇌ AH2 + L-selenocysteine zwitterion in the intracellular. L-selenocysteine selenide-lyase (L-alanine-forming) (EC 4.4.1.16), encoded by Mycch_2454.
- 2 H(+) + selenic acid + ATP ⇌ 2 H(+) + diphosphate(3-) + adenosine 5'-phosphoselenate in the intracellular. ATP:selenate adenylyltransferase (EC 2.7.7.4), encoded by Mycch_3815 or Mycch_3816.
- diphosphate(3-) + AMP + Sem-tRNA(Met) ⇌ L-selenomethionine + ATP + tRNA(Met) in the intracellular. Selenomethionine:tRNAMet ligase (AMP-forming) (EC 6.1.1.10), encoded by Mycch_4200.
- 5 H(+) + L-selenomethionine + tetrahydropteroyltri-L-glutamate(4-) ⇌ 5 H(+) + selenohomocysteine + 5-methyltetrahydropteroyltri-L-glutamate(4-) in the intracellular. 5-methyltetrahydropteroyltri-L-glutamate:L-selenohomocysteine Se-methyltransferase (EC 2.1.1.13, 2.1.1.14), encoded by Mycch_3127 or Mycch_5976.
- H2O + Se-methyl-L-selenocysteine zwitterion ⇌ NH4(+) + pyruvate + methylselenol in the intracellular. Se-methyl-L-selenocysteine methaneselenol-lyase (deaminating; pyruvate-forming) (EC 4.4.1.16), encoded by Mycch_2454.
- 2 H2O + 2 NADP(+) + methylselenol ⇌ 2 H(+) + Methylselenic acid + 2 NADPH in the intracellular. methaneselenol:NADP+ oxidoreductase (EC 1.8.1.9), encoded by Mycch_0721 or Mycch_0995 or Mycch_5318.

Genes: Mycch_0721, Mycch_0995, Mycch_5318, Mycch_5191, Mycch_4200, Mycch_2454, Mycch_3815, Mycch_3816, Mycch_5189, Mycch_3127, Mycch_5976

Subsystem: Selenocompound metabolism